Cardiolipin Biosynthesis CL(12:0/14:1(11Z)/14:1(11Z)/26:1(9Z)) (PW006369)

Organism: Saccharomyces cerevisiae S288C
Source: YMDB

Reactions of these enzymes among the pathway's metabolites:
1. PA(12:0/14:1(11Z)) + Hydrogen Ion + Cytidine triphosphate => Pyrophosphate + CDP-DG(12:0/14:1(11Z)); enzyme: Phosphatidate cytidylyltransferase (CDS1), Phosphatidate cytidylyltransferase, mitochondrial (TAM41)
2. CDP-DG(12:0/14:1(11Z)) + Glycerol 3-phosphate => PGP(16:0/16:0) + Hydrogen Ion + Cytidine monophosphate; enzyme: CDP-diacylglycerol--glycerol-3-phosphate 3-phosphatidyltransferase (PGS1)
3. PGP(16:0/16:0) + water => phosphate + PG(16:0/16:0); enzyme: Phosphatidylglycerophosphatase GEP4, mitochondrial (GEP4)
4. PG(16:0/16:0) + CDP-DG(14:1(11Z)/26:1(9Z)) => Cytidine monophosphate + Hydrogen Ion + CL(12:0/14:1(11Z)/14:1(11Z)/26:1(9Z)); enzyme: Cardiolipin synthase (CRD1)
5. CL(12:0/14:1(11Z)/14:1(11Z)/26:1(9Z)) => 1-MLCL(0:0/16:0/16:0/16:0); enzyme: Cld1p (N1P9W4)
6. 2-MLCL(16:0/16:0/16:0/0:0) => CL(12:0/14:1(11Z)/14:1(11Z)/26:1(9Z)); enzyme: Taz1p (N1NWI7)

Proteins:
Probable 1-acyl-sn-glycerol-3-phosphate acyltransferase (SLC1, YDL052C, P33333); Glycerol-3-phosphate O-acyltransferase 1 (GPT1, YBL011W, P32784); Glycerol-3-phosphate O-acyltransferase 2 (GPT2, YKR067W, P36148); Lysophospholipid acyltransferase (ALE1, YOR175C, Q08548); CDP-diacylglycerol--glycerol-3-phosphate 3-phosphatidyltransferase (PGS1, YCL004W, P25578); Phosphatidate cytidylyltransferase (CDS1, YBR029C, P38221); Cardiolipin synthase (CRD1, YDL142C, Q07560); Lipase 5 (TGL5, YOR081C, Q12043); Lipase 4 (TGL4, YKR089C, P36165); Phosphatidylglycerophosphatase GEP4, mitochondrial (GEP4, YHR100C, P38812); Taz1p (N1NWI7); Cld1p (N1P9W4); Mitochondrial distribution and morphology protein 35 (MDM35, YKL053C-A, O60200); Mitochondrial distribution and morphology protein 10 (MDM10, YAL010C, P18409); Maintenance of mitochondrial morphology protein 1 (MMM1, YLL006W, P41800); Mitochondrial distribution and morphology protein 34 (MDM34, YGL219C, P53083); Phosphatidate cytidylyltransferase, mitochondrial (TAM41, YGR046W, P53230); Protein UPS1, mitochondrial (UPS1, YLR193C, Q05776); Lysophosphatidic acid:oleoyl-CoA acyltransferase 1 (LOA1, YPR139C, Q06508); Mitochondrial distribution and morphology protein 12 (MDM12, YOL009C, Q92328)

Metabolites:
Coenzyme A; Glycerol 3-phosphate; Pyrophosphate; LPA(16:0/0:0); Cytidine triphosphate; Palmityl-CoA; Dihydroxyacetone phosphate; Cytidine monophosphate; NADPH; NADP; hexadec-2-enoyl-CoA; palmitoyl-CoA; hydron; water; phosphate; PA(16:0/16:1(9Z)); CL(12:0/14:1(11Z)/14:1(11Z)/26:1(9Z)); 1-MLCL(0:0/16:0/16:0/16:0); 2-MLCL(16:0/16:0/16:0/0:0); CDP-DG(12:0/14:1(11Z)); CDP-DG(14:1(11Z)/26:1(9Z)); PA(12:0/14:1(11Z)); PGP(16:0/16:0); PG(16:0/16:0); Glycerone phosphate